(lab-lpl)-(iLPL728).seqplus (pg42876/Project_DraftModels): Cofactor and Prosthetic Group Biosynthesis
Organism: Lactiplantibacillus plantarum WCFS1
37 reactions and 39 genes.
The model file names no subsystems; reactions are grouped by the subsystem or pathway that their identifiers have in BiGG, VMH, KEGG or MetaCyc, so a group may be only a fragment of its pathway.

reaction | equation | compartment | EC | gene rule | PMID
4 amino 4 deoxychorismate synthase | L Glutamine + Chorismate -> L Glutamate + 4 amino 4 deoxychorismate | cytosol | 2.6.1.85 | - | -
4 aminobenzoate synthase | 4 amino 4 deoxychorismate -> 4 Aminobenzoate + Pyruvate + H | cytosol | 4.1.3.38 | - | -
1 deoxy D xylulose 5 phosphate synthase | Glyceraldehyde 3 phosphate + Pyruvate + H -> 1 deoxy D xylulose 5 phosphate + CO2 | cytosol | 2.2.1.7 | COBRAProtein470 | -
glutamate cysteine ligase | ATP + L Cysteine + L Glutamate -> ADP + Phosphate + H + gamma L Glutamyl L cysteine | cytosol | 6.3.2.2 | COBRAProtein560 or COBRAProtein607 | -
glutathione synthase | ATP + Glycine + gamma L Glutamyl L cysteine -> ADP + Reduced glutathione + Phosphate + H | cytosol | 6.3.2.3 | COBRAProtein560 | -
glutathione disulfide reductase | H + Nicotinamide adenine dinucleotide phosphate reduced + Oxidized glutathione <-> 2 Reduced glutathione + NADP+ | cytosol | 1.8.1.7 | COBRAProtein669 or COBRAProtein666 or COBRAProtein667 or COBRAProtein668 | -
dihydrofolate synthase | Dihydropteroate + ATP + L Glutamate -> ADP + 7 8 Dihydrofolate + Phosphate + H | cytosol | 6.3.2.12, 6.3.2.17 | COBRAProtein190 or COBRAProtein191 | -
dihydrofolate reductase | 7 8 Dihydrofolate + H + Nicotinamide adenine dinucleotide phosphate reduced <-> NADP+ + 5 6 7 8 Tetrahydrofolate | cytosol | 1.5.1.3 | COBRAProtein503 | -
aspartate 1 decarboxylase | H + L Aspartate -> beta Alanine + CO2 | cytosol | 4.1.1.11, 4.1.1.15 | COBRAProtein138 | -
isopentenyl diphosphate D isomerase | Isopentenyl diphosphate <-> Dimethylallyl diphosphate | cytosol | 5.3.3.2 | COBRAProtein255 | -
dimethylallyltranstransferase | Isopentenyl diphosphate + Dimethylallyl diphosphate -> Diphosphate + Geranyl diphosphate | cytosol | 2.5.1.1 | COBRAProtein221 | -
geranyltranstransferase | Isopentenyl diphosphate + Geranyl diphosphate -> Farnesyl diphosphate + Diphosphate | cytosol | 2.5.1.10 | COBRAProtein221 | -
Undecaprenyl diphosphate synthase | Farnesyl diphosphate + 8 Isopentenyl diphosphate -> 8 Diphosphate + Undecaprenyl diphosphate | cytosol | 2.5.1, 2.5.1.31, 2.5.1. | COBRAProtein628 and COBRAProtein627 and COBRAProtein626 | -
NAD nucleosidase | NAD+ + H2O -> ADPribose + H + Nicotinamide | cytosol | 3.2.2.5, 3.2.2.6, 3.5.1.- | - | -
nicotinamidase reversible | H2O + Nicotinamide <-> Nicotinate + Ammonium | cytosol | 3.5.1.19 | COBRAProtein119 | -
NAD kinase | ATP + NAD+ -> ADP + NADP+ + H | cytosol | 2.7.1.23 | COBRAProtein277 | -
hydroxyethylthiazole kinase | ATP + 4 Methyl 5 2 hydroxyethyl thiazole -> ADP + H + 4 Methyl 5 2 phosphoethyl thiazole | cytosol | 2.7.1.50 | COBRAProtein286 | -
thiamine phosphate diphosphorylase | 2 Methyl 4 amino 5 hydroxymethylpyrimidine diphosphate + 4 Methyl 5 2 phosphoethyl thiazole + H -> Thiamin monophosphate + Diphosphate | cytosol | 2.5.1.3 | COBRAProtein543 | -
thiamine phosphate kinase | ATP + Thiamin monophosphate <-> ADP + Thiamine diphosphate | cytosol | 2.7.4.16 | - | -
NAD synthase nh4 | ATP + Ammonium + Deamino NAD -> NAD+ + Diphosphate + AMP + H | cytosol | 6.3.1.5, 6.3.5.1 | COBRAProtein328 | -
3 4 Dihydroxy 2 butanone 4 phosphate | D Ribulose 5 phosphate -> 3 4 dihydroxy 2 butanone 4 phosphate + Formate + H | cytosol | 4.1.99.12 | COBRAProtein346 | -
4 cytidine 5 diphospho 2 C methyl D erythritol kinase | ATP + 4 cytidine 5 diphospho 2 C methyl D erythritol -> ADP + 2 phospho 4 cytidine 5 diphospho 2 C methyl D erythritol + H | cytosol | 2.7.1.148 | COBRAProtein367 | -
phosphopantothenoylcysteine decarboxylase | N R 4 Phosphopantothenoyl L cysteine + H -> Pantetheine 4 phosphate + CO2 | cytosol | 4.1.1.36 | COBRAProtein411 | -
pantetheine phosphate adenylyltransferase | ATP + Pantetheine 4 phosphate + H <-> Dephospho CoA + Diphosphate | cytosol | 2.7.7.3 | COBRAProtein511 | -
dephospho CoA kinase | ATP + Dephospho CoA -> ADP + H + CoA | cytosol | 2.7.1.24 | COBRAProtein565 | -
GTP diphosphokinase | ATP + GTP -> AMP + Guanosine 3 diphosphate 5 triphosphate + H | cytosol | 2.7.6.5 | COBRAProtein440 or COBRAProtein439 or COBRAProtein441 | -
flavin reductase | Riboflavin + H + Nicotinamide adenine dinucleotide phosphate reduced -> NADP+ + Reduced riboflavin | cytosol | 1.5.1.30, 1.5.1.41 | COBRAProtein400 | -
pantothenate kinase | ATP + R Pantothenate -> ADP + D 4 Phosphopantothenate + H | cytosol | 2.7.1.33 | COBRAProtein177 | -
hydroxymethylpyrimidine kinase ATP | ATP + 4 Amino 5 hydroxymethyl 2 methylpyrimidine -> ADP + 4 Amino 2 methyl 5 phosphomethylpyrimidine + H | cytosol | 2.7.1.49 | COBRAProtein502 | -
phosphomethylpyrimidine kinase | ATP + 4 Amino 2 methyl 5 phosphomethylpyrimidine -> ADP + 2 Methyl 4 amino 5 hydroxymethylpyrimidine diphosphate | cytosol | 2.7.4.7 | COBRAProtein502 | -
riboflavin kinase | ATP + Riboflavin -> ADP + H + flavin mononucleotide | cytosol | 2.7.1.26 | COBRAProtein40 or COBRAProtein39 | -
FMN adenylyltransferase | ATP + H + flavin mononucleotide -> FAD + Diphosphate | cytosol | 2.7.7.2 | COBRAProtein40 or COBRAProtein39 | -
3 octaprenyl 4 hydroxybenzoate carboxy lyase | 3 Octaprenyl 4 hydroxybenzoate + H -> CO2 + 2 Octaprenylphenol | cytosol | 4.1.1.98 | COBRAProtein567 | -
2 dehydropantoate 2 reductase | 2 Dehydropantoate + H + Nicotinamide adenine dinucleotide phosphate reduced -> NADP+ + R Pantoate | cytosol | 1.1.1.169 | COBRAProtein569 or COBRAProtein568 | -
GTP cyclohydrolase I | H2O + GTP -> Formate + H + 2 Amino 4 hydroxy 6 erythro 1 2 3 trihydroxypropyl dihydropteridine triphosphate | cytosol | 3.5.4.16 | COBRAProtein699 | -
pyridoxal kinase Pyridoxamine | ATP + Pyridoxamine -> ADP + Pyridoxamine 5 phosphate + H | cytosol | 2.7.1.35 | COBRAProtein242 | -
hypothetical enzyme | Pyridoxamine 5 phosphate + H2O -> Pyridoxamine + Phosphate | cytosol | 3.1.3.74 | - | -